Glutathione metabolism in Mycolicibacterium fortuitum
Subsystem of Mycobacterium_fortuitum_subsp_fortuitum_DSM_46621 (opencobra/cobratoolbox), a genome-scale metabolic model of Mycolicibacterium fortuitum. It holds 6 reactions and 13 genes.

reaction | equation | compartment | EC | gene rule | PMID
alanyl aminopeptidase (cys-gly) | H2O + L-cysteinylglycine → Glycine + L-cysteine | cytosol | 3.4.11.1, 3.4.11.2, 3.4.11.23 | (g.25575.CDS.1671 or g.25575.CDS.3493 or g.25575.CDS.3614 or g.25575.CDS.2025) or g.25575.CDS.5044 or (g.25575.CDS.4755 or g.25575.CDS.5434) or g.25575.CDS.464 | -
5-Oxoproline amidohydrolase (ATP-hydrolysing) (ir) | 2 H2O + ATP + 5-oxoprolinate → H+ + phosphate + L-glutamate(1-) + ADP | cytosol | - | g.25575.CDS.831 | -
(5-Glutamyl)-peptide:amino-acid 5-glutamyltransferase | L-glutamate(1-) + L-3-Cyanoalanine ⇌ H2O + gamma-Glutamyl-beta-cyanoalanine | cytosol | - | g.25575.CDS.829 or g.25575.CDS.1619 or g.25575.CDS.1790 | -
(5-Glutamyl)-peptide:amino-acid 5-glutamyltransferase | H+ + L-glutamate(1-) + L-3-Cyanoalanine → H2O + CO2 + gamma-Glutamyl-3-aminopropiononitrile | cytosol | - | g.25575.CDS.1790 or g.25575.CDS.1619 or g.25575.CDS.829 | -
Gamma-glutamyltransferase | L-glutamate(1-) + L-cysteinylglycine → H2O + Reduced glutathione | cytosol | - | g.25575.CDS.1790 or g.25575.CDS.1619 or g.25575.CDS.829 | -
glutathione peroxidase | Hydrogen peroxide + 2 Reduced glutathione → 2 H2O + Oxidized glutathione | cytosol | - | g.25575.CDS.5790 or g.25575.CDS.5790 | -

Genes: g.25575.CDS.829, g.25575.CDS.1619, g.25575.CDS.1790, g.25575.CDS.1671, g.25575.CDS.3493, g.25575.CDS.3614, g.25575.CDS.2025, g.25575.CDS.5044, g.25575.CDS.4755, g.25575.CDS.5434, g.25575.CDS.464, g.25575.CDS.5790, g.25575.CDS.831